Cardiolipin Biosynthesis CL(18:1(9Z)/18:2(9Z,12Z)/18:3(9Z,12Z,15Z)/20:0) (SMP0081633, PW082649)

Organism: Arabidopsis thaliana
Category: Metabolite Pathway / Metabolic

Description:
Cardiolipin (CL) is an important component of the inner mitochondrial membrane, and it is essential for the optimal function of numerous enzymes that are involved in mitochondrial energy metabolism (Wikipedia). Cardiolipin biosynthesis occurs mainly in the mitochondria. All membrane-localized enzymes are coloured dark green in the image. First, dihydroxyacetone phosphate (or glycerone phosphate) from glycolysis is used by the chloroplastic enzyme glycerol-3-phosphate dehydrogenase [NAD(+)] to synthesize sn-glycerol 3-phosphate. Second, the mitochondrial enzyme glycerol-3-phosphate acyltransferase esterifies an acyl-group to the sn-1 position of sn-glycerol 3-phosphate to form 1-acyl-sn-glycerol 3-phosphate (lysophosphatidic acid or LPA). Third, the enzyme 1-acyl-sn-glycerol-3-phosphate acyltransferase converts LPA into phosphatidic acid (PA or 1,2-diacyl-sn-glycerol 3-phosphate) by esterifying an acyl-group to the sn-2 position of the glycerol backbone. PA is then transferred to the inner mitochondrial membrane to continue cardiolipin synthesis. Fourth, magnesium-dependent phosphatidate cytidylyltransferase catalyzes the conversion of PA into CDP-diacylglycerol. Fifth, CDP-diacylglycerol--glycerol-3-phosphate 3-phosphatidyltransferase synthesizes phosphatidylglycerophosphate (PGP). Sixth, phosphatidylglycerophosphatase and protein-tyrosine phosphatase dephosphorylates PGP to form phosphatidylglycerol (PG). Last, cardiolipin synthase catalyzes the synthesis of cardiolipin by transferring a phosphatidyl group from a second CDP-diacylglycerol to PG. It requires a divalent metal cation cofactor.

Reactions and transport:
1. NADH + Dihydroxyacetone phosphate + Hydrogen Ion => NAD + Glycerol 3-phosphate; catalysed by Glycerol-3-phosphate dehydrogenase [NAD(+)], chloroplastic (DHAPRD)
2. Oleoyl-CoA + Glycerol 3-phosphate => Coenzyme A + LPA(18:1(9Z)/0:0); catalysed by glycerol-3-phosphate acyltransferase 1 (GPAT1)
3. Linoleoyl-CoA + LPA(18:1(9Z)/0:0) => Coenzyme A + PA(18:1(9Z)/18:2(9Z,12Z)); catalysed by 1-acyl-sn-glycerol-3-phosphate acyltransferase 3 (LPAT3)
4. Transport: PA(18:1(9Z)/18:2(9Z,12Z)) [Mitochondrial Outer Membrane] => PA(18:1(9Z)/18:2(9Z,12Z)) [Mitochondrial Inner Membrane]
5. Cytidine triphosphate + PA(18:1(9Z)/18:2(9Z,12Z)) => CDP-DG(18:1(9Z)/18:2(9Z,12Z)) + Pyrophosphate; catalysed by Phosphatidate cytidylyltransferase 1 (CDS1); EC 2.7.7.41
6. CDP-DG(18:1(9Z)/18:2(9Z,12Z)) + Glycerol 3-phosphate => Cytidine monophosphate + PGP(18:1(9Z)/18:2(9Z,12Z)); catalysed by CDP-diacylglycerol--glycerol-3-phosphate 3-phosphatidyltransferase 1, chloroplastic (PGP1); EC 2.7.8.5
7. Water + PGP(18:1(9Z)/18:2(9Z,12Z)) => PG(18:1(9Z)/18:2(9Z,12Z)) + Phosphate; catalysed by Putative dual specificity protein phosphatase DSP8 (AT2G35680)
8. PG(18:1(9Z)/18:2(9Z,12Z)) + CDP-DG(18:3(9Z,12Z,15Z)/20:0) => Cytidine monophosphate + CL(18:1(9Z)/18:2(9Z,12Z)/18:3(9Z,12Z,15Z)/20:0); catalysed by Cardiolipin synthase (CMP-forming), mitochondrial (CLS)

Linked pathways:
Glycolysis via Dihydroxyacetone phosphate

Proteins:
Cardiolipin synthase (CMP-forming), mitochondrial (CLS, Q93YW7); Phosphatidate cytidylyltransferase 1 (CDS1, O04928); 1-acyl-sn-glycerol-3-phosphate acyltransferase 3 (LPAT3, Q9SYC8); Putative dual specificity protein phosphatase DSP8 (AT2G35680, Q9ZQP1); glycerol-3-phosphate acyltransferase 1 (GPAT1, Q9SHJ5); CDP-diacylglycerol--glycerol-3-phosphate 3-phosphatidyltransferase 1, chloroplastic (PGP1, O80952); Glycerol-3-phosphate dehydrogenase [NAD(+)] 1, chloroplastic (DHAPRD, Q9SCX9)

Metabolites:
CDP-DG(18:1(9Z)/18:2(9Z,12Z)); CDP-DG(18:3(9Z,12Z,15Z)/20:0); CL(18:1(9Z)/18:2(9Z,12Z)/18:3(9Z,12Z,15Z)/20:0); Coenzyme A; Cytidine monophosphate; Cytidine triphosphate; Dihydroxyacetone phosphate; Glycerol 3-phosphate; Hydrogen Ion; LPA(18:1(9Z)/0:0); Linoleoyl-CoA; NAD; NADH; Oleoyl-CoA; PA(18:1(9Z)/18:2(9Z,12Z)); PG(18:1(9Z)/18:2(9Z,12Z)); PGP(18:1(9Z)/18:2(9Z,12Z)); Phosphate; Pyrophosphate; Water

References:
PMID 22409430, PMID 22303259, PMID 9628582, PMID 27862469, PMID 14593172, PMID 12897259, PMID 11130712, PMID 14993207, PMID 9085581, PMID 12068104, PMID 10617197